Fatty acid synthesis in Bacteroides vulgatus ERR2230086
Subsystem of AGORA2 Bacteroides vulgatus ERR2230086, a genome-scale metabolic model of Bacteroides vulgatus ERR2230086, version 2.01. It holds 110 reactions and 15 genes.

reaction | equation | compartment | EC | gene rule | PMID
10-methyl-trans-undec-2-enoyl-ACPNAD+ oxidoreductase (A-specific) | 10-methyl-trans-undec-2-enoyl-ACP + proton + Nicotinamide adenine dinucleotide - reduced → 10-methyl-undecanoyl-ACP + Nicotinamide adenine dinucleotide | cytosol | 1.3.1.9 | ERR2230086.contigs.RAST.CDS.2509 | -
10-methyl-undecanoyl-ACPmalonyl-[acyl-carrier-protein] C-acyltransferase (decarboxylating) | 10-methyl-undecanoyl-ACP + proton + Malonyl-[acyl-carrier protein] → 12-methyl-3-oxo-tridecanoyl-ACP + acyl carrier protein + Carbon dioxide | cytosol | 2.3.1.41 | (ERR2230086.contigs.RAST.CDS.3694 or ERR2230086.contigs.RAST.CDS.1931 or ERR2230086.contigs.RAST.CDS.1933) and (ERR2230086.contigs.RAST.CDS.4366 or ERR2230086.contigs.RAST.CDS.1958) | -
12-methyl-3-oxo-tridecanoyl-ACPNADP+ oxidoreductase | 12-methyl-3-oxo-tridecanoyl-ACP + proton + Nicotinamide adenine dinucleotide phosphate - reduced ⇌ 12-methyl-3-hydroxy-tridecanoyl-ACP + Nicotinamide adenine dinucleotide phosphate | cytosol | 1.1.1.100 | ERR2230086.contigs.RAST.CDS.1934 or ERR2230086.contigs.RAST.CDS.2403 | -
Fatty-acyl-ACP synthase (n-C14:0ACP), reversed | acyl carrier protein + Carbon dioxide + Water + Myristoyl-ACP (n-C14:0ACP) + 2 Nicotinamide adenine dinucleotide phosphate → Dodecanoyl-ACP (n-C12:0ACP) + 3 proton + Malonyl-[acyl-carrier protein] + 2 Nicotinamide adenine dinucleotide phosphate - reduced | cytosol | - | - | -
3-oxoacyl-[acyl-carrier-protein] synthase (n-C14:0) | Dodecanoyl-ACP (n-C12:0ACP) + proton + Malonyl-[acyl-carrier protein] → 3-Oxotetradecanoyl-[acyl-carrier protein] + acyl carrier protein + Carbon dioxide | cytosol | 2.3.1.41 | ((ERR2230086.contigs.RAST.CDS.1958 or ERR2230086.contigs.RAST.CDS.4366) and (ERR2230086.contigs.RAST.CDS.1931 or ERR2230086.contigs.RAST.CDS.3694 or ERR2230086.contigs.RAST.CDS.1933)) or ERR2230086.contigs.RAST.CDS.1925 | -
3-oxoacyl-[acyl-carrier-protein] reductase (n-C14:0) | 3-Oxotetradecanoyl-[acyl-carrier protein] + proton + Nicotinamide adenine dinucleotide phosphate - reduced ⇌ (R)-3-Hydroxytetradecanoyl-[acyl-carrier protein] + Nicotinamide adenine dinucleotide phosphate | cytosol | 1.1.1.100 | ERR2230086.contigs.RAST.CDS.1934 or ERR2230086.contigs.RAST.CDS.2403 | -
3-hydroxyacyl-[acyl-carrier-protein] dehydratase (n-C14:0) | (R)-3-Hydroxytetradecanoyl-[acyl-carrier protein] → Water + trans-Tetradec-2-enoyl-[acyl-carrier protein] | cytosol | 4.2.1.59 | - | -
enoyl-[acyl-carrier-protein] reductase (NADH) (n-C14:0) | proton + Nicotinamide adenine dinucleotide - reduced + trans-Tetradec-2-enoyl-[acyl-carrier protein] → Myristoyl-ACP (n-C14:0ACP) + Nicotinamide adenine dinucleotide | cytosol | 1.3.1.9 | ERR2230086.contigs.RAST.CDS.2509 | -
3-oxoacyl-[acyl-carrier-protein] synthase (n-C16:0) | proton + Malonyl-[acyl-carrier protein] + Myristoyl-ACP (n-C14:0ACP) → 3-Oxohexadecanoyl-[acyl-carrier protein] + acyl carrier protein + Carbon dioxide | cytosol | 2.3.1.41 | ((ERR2230086.contigs.RAST.CDS.1958 or ERR2230086.contigs.RAST.CDS.4366) and (ERR2230086.contigs.RAST.CDS.1933 or ERR2230086.contigs.RAST.CDS.1931 or ERR2230086.contigs.RAST.CDS.3694)) or ERR2230086.contigs.RAST.CDS.1925 | -
3-oxoacyl-[acyl-carrier-protein] reductase (n-C16:0) | 3-Oxohexadecanoyl-[acyl-carrier protein] + proton + Nicotinamide adenine dinucleotide phosphate - reduced ⇌ R-3-hydroxypalmitoyl-[acyl-carrier protein] + Nicotinamide adenine dinucleotide phosphate | cytosol | 1.1.1.100 | ERR2230086.contigs.RAST.CDS.2403 or ERR2230086.contigs.RAST.CDS.1934 | -
3-hydroxyacyl-[acyl-carrier-protein] dehydratase (n-C16:0) | R-3-hydroxypalmitoyl-[acyl-carrier protein] → Water + trans-Hexadec-2-enoyl-[acyl-carrier protein] | cytosol | 4.2.1.59 | - | -
enoyl-[acyl-carrier-protein] reductase (NADH) (n-C16:0) | proton + Nicotinamide adenine dinucleotide - reduced + trans-Hexadec-2-enoyl-[acyl-carrier protein] → Nicotinamide adenine dinucleotide + Palmitoyl-ACP (n-C16:0ACP) | cytosol | 1.3.1.9 | ERR2230086.contigs.RAST.CDS.2509 | -
3-oxoacyl-[acyl-carrier-protein] synthase (n-C18:0) | proton + Malonyl-[acyl-carrier protein] + Palmitoyl-ACP (n-C16:0ACP) → 3-Oxooctadecanoyl-[acyl-carrier protein] + acyl carrier protein + Carbon dioxide | cytosol | 2.3.1.41 | (ERR2230086.contigs.RAST.CDS.4366 or ERR2230086.contigs.RAST.CDS.1958) and (ERR2230086.contigs.RAST.CDS.1933 or ERR2230086.contigs.RAST.CDS.1931 or ERR2230086.contigs.RAST.CDS.3694) | -
3-oxoacyl-[acyl-carrier-protein] reductase (n-C18:0) | 3-Oxooctadecanoyl-[acyl-carrier protein] + proton + Nicotinamide adenine dinucleotide phosphate - reduced ⇌ (R)-3-Hydroxyoctadecanoyl-[acyl-carrier protein] + Nicotinamide adenine dinucleotide phosphate | cytosol | 1.1.1.100 | ERR2230086.contigs.RAST.CDS.1934 or ERR2230086.contigs.RAST.CDS.2403 | -
3-hydroxyacyl-[acyl-carrier-protein] dehydratase (n-C18:0) | (R)-3-Hydroxyoctadecanoyl-[acyl-carrier protein] → Water + trans-octadec-2-enoyl-[acyl-carrier protein] | cytosol | 4.2.1.59 | - | -
enoyl-[acyl-carrier-protein] reductase (NADH) (n-C18:0) | proton + Nicotinamide adenine dinucleotide - reduced + trans-octadec-2-enoyl-[acyl-carrier protein] → Nicotinamide adenine dinucleotide + Octadecanoyl-ACP (n-C18:0ACP) | cytosol | 1.3.1.9 | ERR2230086.contigs.RAST.CDS.2509 | -
3-oxoacyl-[acyl-carrier-protein] synthase (n-C10:0) | proton + Malonyl-[acyl-carrier protein] + Octanoyl-ACP (n-C8:0ACP) → 3-Oxodecanoyl-[acyl-carrier protein] + acyl carrier protein + Carbon dioxide | cytosol | 2.3.1.41 | ((ERR2230086.contigs.RAST.CDS.1958 or ERR2230086.contigs.RAST.CDS.4366) and (ERR2230086.contigs.RAST.CDS.1933 or ERR2230086.contigs.RAST.CDS.3694 or ERR2230086.contigs.RAST.CDS.1931)) or ERR2230086.contigs.RAST.CDS.1925 | -
3-oxoacyl-[acyl-carrier-protein] reductase (n-C10:0) | 3-Oxodecanoyl-[acyl-carrier protein] + proton + Nicotinamide adenine dinucleotide phosphate - reduced ⇌ (R)-3-Hydroxydecanoyl-[acyl-carrier protein] + Nicotinamide adenine dinucleotide phosphate | cytosol | 1.1.1.100 | ERR2230086.contigs.RAST.CDS.1934 or ERR2230086.contigs.RAST.CDS.2403 | -
3-hydroxyacyl-[acyl-carrier-protein] dehydratase (n-C10:0) | (R)-3-Hydroxydecanoyl-[acyl-carrier protein] → Water + trans-Dec-2-enoyl-[acyl-carrier protein] | cytosol | 4.2.1.59 | - | -
enoyl-[acyl-carrier-protein] reductase (NADH) (n-C10:0) | proton + Nicotinamide adenine dinucleotide - reduced + trans-Dec-2-enoyl-[acyl-carrier protein] → Decanoyl-ACP (n-C10:0ACP) + Nicotinamide adenine dinucleotide | cytosol | 1.3.1.9 | ERR2230086.contigs.RAST.CDS.2509 | -
3-oxoacyl-[acyl-carrier-protein] synthase (n-C12:0) | Decanoyl-ACP (n-C10:0ACP) + proton + Malonyl-[acyl-carrier protein] → 3-Oxododecanoyl-[acyl-carrier protein] + acyl carrier protein + Carbon dioxide | cytosol | 2.3.1.41 | ((ERR2230086.contigs.RAST.CDS.1958 or ERR2230086.contigs.RAST.CDS.4366) and (ERR2230086.contigs.RAST.CDS.1933 or ERR2230086.contigs.RAST.CDS.1931 or ERR2230086.contigs.RAST.CDS.3694)) or ERR2230086.contigs.RAST.CDS.1925 | -
3-oxoacyl-[acyl-carrier-protein] reductase (n-C12:0) | 3-Oxododecanoyl-[acyl-carrier protein] + proton + Nicotinamide adenine dinucleotide phosphate - reduced ⇌ (R)-3-Hydroxydodecanoyl-[acyl-carrier protein] + Nicotinamide adenine dinucleotide phosphate | cytosol | 1.1.1.100 | ERR2230086.contigs.RAST.CDS.1934 or ERR2230086.contigs.RAST.CDS.2403 | -
3-hydroxyacyl-[acyl-carrier-protein] dehydratase (n-C12:0) | (R)-3-Hydroxydodecanoyl-[acyl-carrier protein] → Water + trans-Dodec-2-enoyl-[acyl-carrier protein] | cytosol | 4.2.1.59 | - | -
enoyl-[acyl-carrier-protein] reductase (NADH) (n-C12:0) | proton + Nicotinamide adenine dinucleotide - reduced + trans-Dodec-2-enoyl-[acyl-carrier protein] → Dodecanoyl-ACP (n-C12:0ACP) + Nicotinamide adenine dinucleotide | cytosol | 1.3.1.9 | ERR2230086.contigs.RAST.CDS.2509 | -
10-methyl-dodecanoyl-ACPmalonyl-[acyl-carrier-protein] C-acyltransferase (decarboxylating) | 10-methyl-dodecanoyl-ACP + proton + Malonyl-[acyl-carrier protein] → 12-methyl-3-oxo-tetra-decanoyl-ACP + acyl carrier protein + Carbon dioxide | cytosol | 2.3.1.41 | (ERR2230086.contigs.RAST.CDS.1933 or ERR2230086.contigs.RAST.CDS.1931 or ERR2230086.contigs.RAST.CDS.3694) and (ERR2230086.contigs.RAST.CDS.1958 or ERR2230086.contigs.RAST.CDS.4366) | -
12-methyl-3-oxo-tetra-decanoyl-ACPNADP+ oxidoreductase | 12-methyl-3-oxo-tetra-decanoyl-ACP + proton + Nicotinamide adenine dinucleotide phosphate - reduced ⇌ 12-methyl-3-hydroxy-tetra-decanoyl-ACP + Nicotinamide adenine dinucleotide phosphate | cytosol | 1.1.1.100 | ERR2230086.contigs.RAST.CDS.1934 or ERR2230086.contigs.RAST.CDS.2403 | -
12-methyl-3-hydroxy-tetra-decanoyl-ACP hydro-lyase | 12-methyl-3-hydroxy-tetra-decanoyl-ACP → 12-methyl-trans-tetra-dec-2-enoyl-ACP + Water | cytosol | 4.2.1.59 | - | -
12-methyl-trans-tetra-dec-2-enoyl-ACPNAD+ oxidoreductase (A-specific) | 12-methyl-trans-tetra-dec-2-enoyl-ACP + proton + Nicotinamide adenine dinucleotide - reduced → 12-methyl-tetra-decanoyl-ACP + Nicotinamide adenine dinucleotide | cytosol | 1.3.1.9 | ERR2230086.contigs.RAST.CDS.2509 | -
12-methyl-tetra-decanoyl-ACPmalonyl-[acyl-carrier-protein] C-acyltransferase (decarboxylating) | 12-methyl-tetra-decanoyl-ACP + proton + Malonyl-[acyl-carrier protein] → 14-methyl-3-oxo-hexa-decanoyl-ACP + acyl carrier protein + Carbon dioxide | cytosol | 2.3.1.41 | (ERR2230086.contigs.RAST.CDS.1933 or ERR2230086.contigs.RAST.CDS.3694 or ERR2230086.contigs.RAST.CDS.1931) and (ERR2230086.contigs.RAST.CDS.4366 or ERR2230086.contigs.RAST.CDS.1958) | -
14-methyl-3-oxo-hexa-decanoyl-ACPNADP+ oxidoreductase | 14-methyl-3-oxo-hexa-decanoyl-ACP + proton + Nicotinamide adenine dinucleotide phosphate - reduced ⇌ 14-methyl-3-hydroxy-hexa-decanoyl-ACP + Nicotinamide adenine dinucleotide phosphate | cytosol | 1.1.1.100 | ERR2230086.contigs.RAST.CDS.2403 or ERR2230086.contigs.RAST.CDS.1934 | -
14-methyl-3-hydroxy-hexa-decanoyl-ACP hydro-lyase | 14-methyl-3-hydroxy-hexa-decanoyl-ACP → 14-methyl-trans-hexa-dec-2-enoyl-ACP + Water | cytosol | 4.2.1.59 | - | -
14-methyl-trans-hexa-dec-2-enoyl-ACPNAD+ oxidoreductase (A-specific) | 14-methyl-trans-hexa-dec-2-enoyl-ACP + proton + Nicotinamide adenine dinucleotide - reduced → 14-methyl-hexa-decanoyl-ACP + Nicotinamide adenine dinucleotide | cytosol | 1.3.1.9 | ERR2230086.contigs.RAST.CDS.2509 | -
11-methyl-dodecanoyl-ACPmalonyl-[acyl-carrier-protein] C-acyltransferase (decarboxylating) | 11-methyl-dodecanoyl-ACP + proton + Malonyl-[acyl-carrier protein] → 13-methyl-3-oxo-tetra-decanoyl-ACP + acyl carrier protein + Carbon dioxide | cytosol | 2.3.1.41 | (ERR2230086.contigs.RAST.CDS.3694 or ERR2230086.contigs.RAST.CDS.1931 or ERR2230086.contigs.RAST.CDS.1933) and (ERR2230086.contigs.RAST.CDS.4366 or ERR2230086.contigs.RAST.CDS.1958) | -
13-methyl-3-oxo-tetra-decanoyl-ACPNADP+ oxidoreductase | 13-methyl-3-oxo-tetra-decanoyl-ACP + proton + Nicotinamide adenine dinucleotide phosphate - reduced ⇌ 13-methyl-3-hydroxy-tetra-decanoyl-ACP + Nicotinamide adenine dinucleotide phosphate | cytosol | 1.1.1.100 | ERR2230086.contigs.RAST.CDS.2403 or ERR2230086.contigs.RAST.CDS.1934 | -
13-methyl-3-hydroxy-tetra-decanoyl-ACP hydro-lyase | 13-methyl-3-hydroxy-tetra-decanoyl-ACP → 13-methyl-trans-tetra-dec-2-enoyl-ACP + Water | cytosol | 4.2.1.59 | - | -
13-methyl-trans-tetra-dec-2-enoyl-ACPNAD+ oxidoreductase (A-specific) | 13-methyl-trans-tetra-dec-2-enoyl-ACP + proton + Nicotinamide adenine dinucleotide - reduced → 13-methyl-tetra-decanoyl-ACP + Nicotinamide adenine dinucleotide | cytosol | 1.3.1.9 | ERR2230086.contigs.RAST.CDS.2509 | -
13-methyl-tetra-decanoyl-ACPmalonyl-[acyl-carrier-protein] C-acyltransferase (decarboxylating) | 13-methyl-tetra-decanoyl-ACP + proton + Malonyl-[acyl-carrier protein] → 15-methyl-3-oxo-hexa-decanoyl-ACP + acyl carrier protein + Carbon dioxide | cytosol | 2.3.1.41 | (ERR2230086.contigs.RAST.CDS.4366 or ERR2230086.contigs.RAST.CDS.1958) and (ERR2230086.contigs.RAST.CDS.1931 or ERR2230086.contigs.RAST.CDS.3694 or ERR2230086.contigs.RAST.CDS.1933) | -
15-methyl-3-oxo-hexa-decanoyl-ACPNADP+ oxidoreductase | 15-methyl-3-oxo-hexa-decanoyl-ACP + proton + Nicotinamide adenine dinucleotide phosphate - reduced ⇌ 15-methyl-3-hydroxy-hexa-decanoyl-ACP + Nicotinamide adenine dinucleotide phosphate | cytosol | 1.1.1.100 | ERR2230086.contigs.RAST.CDS.1934 or ERR2230086.contigs.RAST.CDS.2403 | -
15-methyl-3-hydroxy-hexa-decanoyl-ACP hydro-lyase | 15-methyl-3-hydroxy-hexa-decanoyl-ACP → 15-methyl-trans-hexa-dec-2-enoyl-ACP + Water | cytosol | 4.2.1.59 | - | -
15-methyl-trans-hexa-dec-2-enoyl-ACPNAD+ oxidoreductase (A-specific) | 15-methyl-trans-hexa-dec-2-enoyl-ACP + proton + Nicotinamide adenine dinucleotide - reduced → 15-methyl-hexa-decanoyl-ACP + Nicotinamide adenine dinucleotide | cytosol | 1.3.1.9 | ERR2230086.contigs.RAST.CDS.2509 | -
12-methyl-tridecanoyl-ACPmalonyl-[acyl-carrier-protein] C-acyltransferase (decarboxylating) | 12-methyl-tridecanoyl-ACP + proton + Malonyl-[acyl-carrier protein] → 14-methyl-3-oxo-pentadecanoyl-ACP + acyl carrier protein + Carbon dioxide | cytosol | 2.3.1.41 | (ERR2230086.contigs.RAST.CDS.1958 or ERR2230086.contigs.RAST.CDS.4366) and (ERR2230086.contigs.RAST.CDS.1933 or ERR2230086.contigs.RAST.CDS.3694 or ERR2230086.contigs.RAST.CDS.1931) | -
14-methyl-3-oxo-pentadecanoyl-ACPNADP+ oxidoreductase | 14-methyl-3-oxo-pentadecanoyl-ACP + proton + Nicotinamide adenine dinucleotide phosphate - reduced ⇌ 14-methyl-3-hydroxy-pentadecanoyl-ACP + Nicotinamide adenine dinucleotide phosphate | cytosol | 1.1.1.100 | ERR2230086.contigs.RAST.CDS.2403 or ERR2230086.contigs.RAST.CDS.1934 | -
2-methylpropionyl-ACPmalonyl-[acyl-carrier-protein] C-acyltransferase (decarboxylating) | 2-methylpropionyl-ACP,isobutyryl-ACP + proton + Malonyl-[acyl-carrier protein] → 4-methyl-3-oxo-pentanoyl-ACP + acyl carrier protein + Carbon dioxide | cytosol | 2.3.1.41 | (ERR2230086.contigs.RAST.CDS.1933 or ERR2230086.contigs.RAST.CDS.1931 or ERR2230086.contigs.RAST.CDS.3694) and (ERR2230086.contigs.RAST.CDS.4366 or ERR2230086.contigs.RAST.CDS.1958) | -
4-methyl-3-oxo-pentanoyl-ACPNADP+ oxidoreductase | 4-methyl-3-oxo-pentanoyl-ACP + proton + Nicotinamide adenine dinucleotide phosphate - reduced ⇌ 4-methyl-3-hydroxy-pentanoyl-ACP + Nicotinamide adenine dinucleotide phosphate | cytosol | 1.1.1.100 | ERR2230086.contigs.RAST.CDS.1934 or ERR2230086.contigs.RAST.CDS.2403 | -
3-methylbutanoyl-ACPmalonyl-[acyl-carrier-protein] C-acyltransferase (decarboxylating) | 3-methylbutanoyl-ACP,isovaleryl-ACP + proton + Malonyl-[acyl-carrier protein] → 5-methyl-3-oxo-hexanoyl-ACP + acyl carrier protein + Carbon dioxide | cytosol | 2.3.1.41 | (ERR2230086.contigs.RAST.CDS.4366 or ERR2230086.contigs.RAST.CDS.1958) and (ERR2230086.contigs.RAST.CDS.1933 or ERR2230086.contigs.RAST.CDS.1931 or ERR2230086.contigs.RAST.CDS.3694) | -
5-methyl-3-oxo-hexanoyl-ACPNADP+ oxidoreductase | 5-methyl-3-oxo-hexanoyl-ACP + proton + Nicotinamide adenine dinucleotide phosphate - reduced ⇌ 5-methyl-3-hydroxy-hexanoyl-ACP + Nicotinamide adenine dinucleotide phosphate | cytosol | 1.1.1.100 | ERR2230086.contigs.RAST.CDS.1934 or ERR2230086.contigs.RAST.CDS.2403 | -
5-methyl-3-hydroxy-hexanoyl-ACP hydro-lyase | 5-methyl-3-hydroxy-hexanoyl-ACP → 5-methyl-trans-hex-2-enoyl-ACP + Water | cytosol | 4.2.1.59 | - | -
5-methyl-trans-hex-2-enoyl-ACPNAD+ oxidoreductase (A-specific) | 5-methyl-trans-hex-2-enoyl-ACP + proton + Nicotinamide adenine dinucleotide - reduced → 5-methyl-hexanoyl-ACP + Nicotinamide adenine dinucleotide | cytosol | 1.3.1.9 | ERR2230086.contigs.RAST.CDS.2509 | -
5-methyl-hexanoyl-ACPmalonyl-[acyl-carrier-protein] C-acyltransferase (decarboxylating) | 5-methyl-hexanoyl-ACP + proton + Malonyl-[acyl-carrier protein] → 7-methyl-3-oxo-octanoyl-ACP + acyl carrier protein + Carbon dioxide | cytosol | 2.3.1.41 | (ERR2230086.contigs.RAST.CDS.4366 or ERR2230086.contigs.RAST.CDS.1958) and (ERR2230086.contigs.RAST.CDS.1933 or ERR2230086.contigs.RAST.CDS.3694 or ERR2230086.contigs.RAST.CDS.1931) | -
7-methyl-3-oxo-octanoyl-ACPNADP+ oxidoreductase | 7-methyl-3-oxo-octanoyl-ACP + proton + Nicotinamide adenine dinucleotide phosphate - reduced ⇌ 7-methyl-3-hydroxy-octanoyl-ACP + Nicotinamide adenine dinucleotide phosphate | cytosol | 1.1.1.100 | ERR2230086.contigs.RAST.CDS.1934 or ERR2230086.contigs.RAST.CDS.2403 | -
7-methyl-3-hydroxy-octanoyl-ACP hydro-lyase | 7-methyl-3-hydroxy-octanoyl-ACP → 7-methyl-trans-oct-2-enoyl-ACP + Water | cytosol | 4.2.1.59 | - | -
7-methyl-trans-oct-2-enoyl-ACPNAD+ oxidoreductase (A-specific) | 7-methyl-trans-oct-2-enoyl-ACP + proton + Nicotinamide adenine dinucleotide - reduced → 7-methyl-octanoyl-ACP + Nicotinamide adenine dinucleotide | cytosol | 1.3.1.9 | ERR2230086.contigs.RAST.CDS.2509 | -
7-methyl-octanoyl-ACPmalonyl-[acyl-carrier-protein] C-acyltransferase (decarboxylating) | 7-methyl-octanoyl-ACP + proton + Malonyl-[acyl-carrier protein] → 9-methyl-3-oxo-decanoyl-ACP + acyl carrier protein + Carbon dioxide | cytosol | 2.3.1.41 | (ERR2230086.contigs.RAST.CDS.1958 or ERR2230086.contigs.RAST.CDS.4366) and (ERR2230086.contigs.RAST.CDS.1933 or ERR2230086.contigs.RAST.CDS.3694 or ERR2230086.contigs.RAST.CDS.1931) | -
9-methyl-3-oxo-decanoyl-ACPNADP+ oxidoreductase | 9-methyl-3-oxo-decanoyl-ACP + proton + Nicotinamide adenine dinucleotide phosphate - reduced ⇌ 9-methyl-3-hydroxy-decanoyl-ACP + Nicotinamide adenine dinucleotide phosphate | cytosol | 1.1.1.100 | ERR2230086.contigs.RAST.CDS.1934 or ERR2230086.contigs.RAST.CDS.2403 | -
9-methyl-3-hydroxy-decanoyl-ACP hydro-lyase | 9-methyl-3-hydroxy-decanoyl-ACP → 9-methyl-trans-dec-2-enoyl-ACP + Water | cytosol | 4.2.1.59 | - | -
9-methyl-trans-dec-2-enoyl-ACPNAD+ oxidoreductase (A-specific) | 9-methyl-trans-dec-2-enoyl-ACP + proton + Nicotinamide adenine dinucleotide - reduced → 9-methyl-decanoyl-ACP + Nicotinamide adenine dinucleotide | cytosol | 1.3.1.9 | ERR2230086.contigs.RAST.CDS.2509 | -
9-methyl-decanoyl-ACPmalonyl-[acyl-carrier-protein] C-acyltransferase (decarboxylating) | 9-methyl-decanoyl-ACP + proton + Malonyl-[acyl-carrier protein] → 11-methyl-3-oxo-dodecanoyl-ACP + acyl carrier protein + Carbon dioxide | cytosol | 2.3.1.41 | (ERR2230086.contigs.RAST.CDS.4366 or ERR2230086.contigs.RAST.CDS.1958) and (ERR2230086.contigs.RAST.CDS.1931 or ERR2230086.contigs.RAST.CDS.3694 or ERR2230086.contigs.RAST.CDS.1933) | -
11-methyl-3-oxo-dodecanoyl-ACPNADP+ oxidoreductase | 11-methyl-3-oxo-dodecanoyl-ACP + proton + Nicotinamide adenine dinucleotide phosphate - reduced ⇌ 11-methyl-3-hydroxy-dodecanoyl-ACP + Nicotinamide adenine dinucleotide phosphate | cytosol | 1.1.1.100 | ERR2230086.contigs.RAST.CDS.1934 or ERR2230086.contigs.RAST.CDS.2403 | -
11-methyl-3-hydroxy-dodecanoyl-ACP hydro-lyase | 11-methyl-3-hydroxy-dodecanoyl-ACP → 11-methyl-trans-dodec-2-enoyl-ACP + Water | cytosol | 4.2.1.59 | - | -
11-methyl-trans-dodec-2-enoyl-ACPNAD+ oxidoreductase (A-specific) | 11-methyl-trans-dodec-2-enoyl-ACP + proton + Nicotinamide adenine dinucleotide - reduced → 11-methyl-dodecanoyl-ACP + Nicotinamide adenine dinucleotide | cytosol | 1.3.1.9 | ERR2230086.contigs.RAST.CDS.2509 | -
4-methyl-3-oxo-hexanoyl-ACPmalonyl-[acyl-carrier-protein] C-acyltransferase (decarboxylating) | 2-methylbutanoyl-ACP,2-methylbutyryl-ACP + proton + Malonyl-[acyl-carrier protein] → 4-methyl-3-oxo-hexanoyl-ACP + acyl carrier protein + Carbon dioxide | cytosol | 2.3.1.41 | (ERR2230086.contigs.RAST.CDS.1958 or ERR2230086.contigs.RAST.CDS.4366) and (ERR2230086.contigs.RAST.CDS.3694 or ERR2230086.contigs.RAST.CDS.1931 or ERR2230086.contigs.RAST.CDS.1933) | -
4-methyl-3-oxo-hexanoyl-ACPNADP+ oxidoreductase | 4-methyl-3-oxo-hexanoyl-ACP + proton + Nicotinamide adenine dinucleotide phosphate - reduced ⇌ 4-methyl-3-hydroxy-hexanoyl-ACP + Nicotinamide adenine dinucleotide phosphate | cytosol | 1.1.1.100 | ERR2230086.contigs.RAST.CDS.2403 or ERR2230086.contigs.RAST.CDS.1934 | -
4-methyl-3-hydroxy-hexanoyl-ACP hydro-lyase | 4-methyl-3-hydroxy-hexanoyl-ACP → 4-methyl-trans-hex-2-enoyl-ACP + Water | cytosol | 4.2.1.59 | - | -
4-methyl-trans-hex-2-enoyl-ACPNAD+ oxidoreductase (A-specific) | 4-methyl-trans-hex-2-enoyl-ACP + proton + Nicotinamide adenine dinucleotide - reduced → 4-methyl-hexanoyl-ACP + Nicotinamide adenine dinucleotide | cytosol | 1.3.1.9 | ERR2230086.contigs.RAST.CDS.2509 | -
4-methyl-hexanoyl-ACPmalonyl-[acyl-carrier-protein] C-acyltransferase (decarboxylating) | 4-methyl-hexanoyl-ACP + proton + Malonyl-[acyl-carrier protein] → 6-methyl-3-oxo-octanoyl-ACP + acyl carrier protein + Carbon dioxide | cytosol | 2.3.1.41 | (ERR2230086.contigs.RAST.CDS.1958 or ERR2230086.contigs.RAST.CDS.4366) and (ERR2230086.contigs.RAST.CDS.3694 or ERR2230086.contigs.RAST.CDS.1931 or ERR2230086.contigs.RAST.CDS.1933) | -
6-methyl-3-oxo-octanoyl-ACPNADP+ oxidoreductase | 6-methyl-3-oxo-octanoyl-ACP + proton + Nicotinamide adenine dinucleotide phosphate - reduced ⇌ 6-methyl-3-hydroxy-octanoyl-ACP + Nicotinamide adenine dinucleotide phosphate | cytosol | 1.1.1.100 | ERR2230086.contigs.RAST.CDS.1934 or ERR2230086.contigs.RAST.CDS.2403 | -
6-methyl-3-hydroxy-octanoyl-ACP hydro-lyase | 6-methyl-3-hydroxy-octanoyl-ACP → 6-methyl-trans-oct-2-enoyl-ACP + Water | cytosol | 4.2.1.59 | - | -
6-methyl-trans-oct-2-enoyl-ACPNAD+ oxidoreductase (A-specific) | 6-methyl-trans-oct-2-enoyl-ACP + proton + Nicotinamide adenine dinucleotide - reduced → 6-methyl-octanoyl-ACP + Nicotinamide adenine dinucleotide | cytosol | 1.3.1.9 | ERR2230086.contigs.RAST.CDS.2509 | -
6-methyl-octanoyl-ACPmalonyl-[acyl-carrier-protein] C-acyltransferase (decarboxylating) | 6-methyl-octanoyl-ACP + proton + Malonyl-[acyl-carrier protein] → 8-methyl-3-oxo-decanoyl-ACP + acyl carrier protein + Carbon dioxide | cytosol | 2.3.1.41 | (ERR2230086.contigs.RAST.CDS.4366 or ERR2230086.contigs.RAST.CDS.1958) and (ERR2230086.contigs.RAST.CDS.1931 or ERR2230086.contigs.RAST.CDS.3694 or ERR2230086.contigs.RAST.CDS.1933) | -
8-methyl-3-oxo-decanoyl-ACPNADP+ oxidoreductase | 8-methyl-3-oxo-decanoyl-ACP + proton + Nicotinamide adenine dinucleotide phosphate - reduced ⇌ 8-methyl-3-hydroxy-decanoyl-ACP + Nicotinamide adenine dinucleotide phosphate | cytosol | 1.1.1.100 | ERR2230086.contigs.RAST.CDS.2403 or ERR2230086.contigs.RAST.CDS.1934 | -
8-methyl-3-hydroxy-decanoyl-ACP hydro-lyase | 8-methyl-3-hydroxy-decanoyl-ACP → 8-methyl-trans-dec-2-enoyl-ACP + Water | cytosol | 4.2.1.59 | - | -
8-methyl-trans-dec-2-enoyl-ACPNAD+ oxidoreductase (A-specific) | 8-methyl-trans-dec-2-enoyl-ACP + proton + Nicotinamide adenine dinucleotide - reduced → 8-methyl-decanoyl-ACP + Nicotinamide adenine dinucleotide | cytosol | 1.3.1.9 | ERR2230086.contigs.RAST.CDS.2509 | -
8-methyl-decanoyl-ACPmalonyl-[acyl-carrier-protein] C-acyltransferase (decarboxylating) | 8-methyl-decanoyl-ACP + proton + Malonyl-[acyl-carrier protein] → 10-methyl-3-oxo-dodecanoyl-ACP + acyl carrier protein + Carbon dioxide | cytosol | 2.3.1.41 | (ERR2230086.contigs.RAST.CDS.4366 or ERR2230086.contigs.RAST.CDS.1958) and (ERR2230086.contigs.RAST.CDS.1933 or ERR2230086.contigs.RAST.CDS.3694 or ERR2230086.contigs.RAST.CDS.1931) | -
10-methyl-3-oxo-dodecanoyl-ACPNADP+ oxidoreductase | 10-methyl-3-oxo-dodecanoyl-ACP + proton + Nicotinamide adenine dinucleotide phosphate - reduced ⇌ 10-methyl-3-hydroxy-dodecanoyl-ACP + Nicotinamide adenine dinucleotide phosphate | cytosol | 1.1.1.100 | ERR2230086.contigs.RAST.CDS.2403 or ERR2230086.contigs.RAST.CDS.1934 | -
10-methyl-3-hydroxy-dodecanoyl-ACP hydro-lyase | 10-methyl-3-hydroxy-dodecanoyl-ACP → 10-methyl-trans-dodec-2-enoyl-ACP + Water | cytosol | 4.2.1.59 | - | -
10-methyl-trans-dodec-2-enoyl-ACPNAD+ oxidoreductase (A-specific) | 10-methyl-trans-dodec-2-enoyl-ACP + proton + Nicotinamide adenine dinucleotide - reduced → 10-methyl-dodecanoyl-ACP + Nicotinamide adenine dinucleotide | cytosol | 1.3.1.9 | ERR2230086.contigs.RAST.CDS.2509 | -
4-methyl-pentanoyl-ACPmalonyl-[acyl-carrier-protein] C-acyltransferase (decarboxylating) | 4-methyl-pentanoyl-ACP + proton + Malonyl-[acyl-carrier protein] → 6-methyl-3-oxo-heptanoyl-ACP + acyl carrier protein + Carbon dioxide | cytosol | 2.3.1.41 | (ERR2230086.contigs.RAST.CDS.1933 or ERR2230086.contigs.RAST.CDS.3694 or ERR2230086.contigs.RAST.CDS.1931) and (ERR2230086.contigs.RAST.CDS.4366 or ERR2230086.contigs.RAST.CDS.1958) | -
6-methyl-3-oxo-heptanoyl-ACPNADP+ oxidoreductase | 6-methyl-3-oxo-heptanoyl-ACP + proton + Nicotinamide adenine dinucleotide phosphate - reduced ⇌ 6-methyl-3-hydroxy-heptanoyl-ACP + Nicotinamide adenine dinucleotide phosphate | cytosol | 1.1.1.100 | ERR2230086.contigs.RAST.CDS.1934 or ERR2230086.contigs.RAST.CDS.2403 | -
3-oxoacyl-[acyl-carrier-protein] synthase (n-C6:0) | Butyryl-ACP (n-C4:0ACP) + proton + Malonyl-[acyl-carrier protein] → 3-Oxohexanoyl-[acyl-carrier protein] + acyl carrier protein + Carbon dioxide | cytosol | 2.3.1.41 | ((ERR2230086.contigs.RAST.CDS.1958 or ERR2230086.contigs.RAST.CDS.4366) and (ERR2230086.contigs.RAST.CDS.1931 or ERR2230086.contigs.RAST.CDS.3694 or ERR2230086.contigs.RAST.CDS.1933)) or ERR2230086.contigs.RAST.CDS.1925 | -
3-oxoacyl-[acyl-carrier-protein] reductase (n-C6:0) | 3-Oxohexanoyl-[acyl-carrier protein] + proton + Nicotinamide adenine dinucleotide phosphate - reduced ⇌ (R)-3-Hydroxyhexanoyl-[acyl-carrier protein] + Nicotinamide adenine dinucleotide phosphate | cytosol | 1.1.1.100 | ERR2230086.contigs.RAST.CDS.1934 or ERR2230086.contigs.RAST.CDS.2403 | -
3-hydroxyacyl-[acyl-carrier-protein] dehydratase (n-C6:0) | (R)-3-Hydroxyhexanoyl-[acyl-carrier protein] → Water + trans-Hex-2-enoyl-[acyl-carrier protein] | cytosol | 4.2.1.59 | - | -
enoyl-[acyl-carrier-protein] reductase (NADH) (n-C6:0) | proton + Nicotinamide adenine dinucleotide - reduced + trans-Hex-2-enoyl-[acyl-carrier protein] → Hexanoyl-ACP (n-C6:0ACP) + Nicotinamide adenine dinucleotide | cytosol | 1.3.1.9 | ERR2230086.contigs.RAST.CDS.2509 | -
3-oxoacyl-[acyl-carrier-protein] synthase (n-C8:0) | proton + Hexanoyl-ACP (n-C6:0ACP) + Malonyl-[acyl-carrier protein] → 3-Oxooctanoyl-[acyl-carrier protein] + acyl carrier protein + Carbon dioxide | cytosol | 2.3.1.41 | ((ERR2230086.contigs.RAST.CDS.4366 or ERR2230086.contigs.RAST.CDS.1958) and (ERR2230086.contigs.RAST.CDS.1933 or ERR2230086.contigs.RAST.CDS.1931 or ERR2230086.contigs.RAST.CDS.3694)) or ERR2230086.contigs.RAST.CDS.1925 | -
3-oxoacyl-[acyl-carrier-protein] reductase (n-C8:0) | 3-Oxooctanoyl-[acyl-carrier protein] + proton + Nicotinamide adenine dinucleotide phosphate - reduced ⇌ (R)-3-Hydroxyoctanoyl-[acyl-carrier protein] + Nicotinamide adenine dinucleotide phosphate | cytosol | 1.1.1.100 | ERR2230086.contigs.RAST.CDS.2403 or ERR2230086.contigs.RAST.CDS.1934 | -
3-hydroxyacyl-[acyl-carrier-protein] dehydratase (n-C8:0) | (R)-3-Hydroxyoctanoyl-[acyl-carrier protein] → Water + trans-Oct-2-enoyl-[acyl-carrier protein] | cytosol | 4.2.1.59 | - | -
enoyl-[acyl-carrier-protein] reductase (NADH) (n-C8:0) | proton + Nicotinamide adenine dinucleotide - reduced + trans-Oct-2-enoyl-[acyl-carrier protein] → Nicotinamide adenine dinucleotide + Octanoyl-ACP (n-C8:0ACP) | cytosol | 1.3.1.9 | ERR2230086.contigs.RAST.CDS.2509 | -
6-methyl-heptanoyl-ACPmalonyl-[acyl-carrier-protein] C-acyltransferase (decarboxylating) | 6-methyl-heptanoyl-ACP + proton + Malonyl-[acyl-carrier protein] → 8-methyl-3-oxo-nonanoyl-ACP + acyl carrier protein + Carbon dioxide | cytosol | 2.3.1.41 | (ERR2230086.contigs.RAST.CDS.3694 or ERR2230086.contigs.RAST.CDS.1931 or ERR2230086.contigs.RAST.CDS.1933) and (ERR2230086.contigs.RAST.CDS.4366 or ERR2230086.contigs.RAST.CDS.1958) | -
8-methyl-3-oxo-nonanoyl-ACPNADP+ oxidoreductase | 8-methyl-3-oxo-nonanoyl-ACP + proton + Nicotinamide adenine dinucleotide phosphate - reduced ⇌ 8-methyl-3-hydroxy-nonanoyl-ACP + Nicotinamide adenine dinucleotide phosphate | cytosol | 1.1.1.100 | ERR2230086.contigs.RAST.CDS.1934 or ERR2230086.contigs.RAST.CDS.2403 | -
8-methyl-nonanoyl-ACPmalonyl-[acyl-carrier-protein] C-acyltransferase (decarboxylating) | 8-methyl-nonanoyl-ACP + proton + Malonyl-[acyl-carrier protein] → 10-methyl-3-oxo-undecanoyl-ACP + acyl carrier protein + Carbon dioxide | cytosol | 2.3.1.41 | (ERR2230086.contigs.RAST.CDS.1958 or ERR2230086.contigs.RAST.CDS.4366) and (ERR2230086.contigs.RAST.CDS.1933 or ERR2230086.contigs.RAST.CDS.3694 or ERR2230086.contigs.RAST.CDS.1931) | -
10-methyl-3-oxo-undecanoyl-ACPNADP+ oxidoreductase | 10-methyl-3-oxo-undecanoyl-ACP + proton + Nicotinamide adenine dinucleotide phosphate - reduced ⇌ 10-methyl-3-hydroxy-undecanoyl-ACP + Nicotinamide adenine dinucleotide phosphate | cytosol | 1.1.1.100 | ERR2230086.contigs.RAST.CDS.2403 or ERR2230086.contigs.RAST.CDS.1934 | -
beta-ketoacyl-ACP synthase | Acetyl-ACP + proton + Malonyl-[acyl-carrier protein] → acyl carrier protein + Acetoacetyl-ACP + Carbon dioxide | cytosol | 2.3.1.41 | ((ERR2230086.contigs.RAST.CDS.4366 or ERR2230086.contigs.RAST.CDS.1958) and (ERR2230086.contigs.RAST.CDS.1931 or ERR2230086.contigs.RAST.CDS.3694 or ERR2230086.contigs.RAST.CDS.1933)) or ERR2230086.contigs.RAST.CDS.1925 | -
3-oxoacyl-[acyl-carrier-protein] reductase (n-C4:0) | Acetoacetyl-ACP + proton + Nicotinamide adenine dinucleotide phosphate - reduced ⇌ (3R)-3-Hydroxyacyl-[acyl-carrier protein] + Nicotinamide adenine dinucleotide phosphate | cytosol | 1.1.1.100 | ERR2230086.contigs.RAST.CDS.2403 or ERR2230086.contigs.RAST.CDS.1934 | -
3-hydroxyacyl-[acyl-carrier-protein] dehydratase (n-C4:0) | (3R)-3-Hydroxyacyl-[acyl-carrier protein] → But-2-enoyl-[acyl-carrier protein] + Water | cytosol | 4.2.1.59 | - | -
enoyl-[acyl-carrier-protein] reductase (NADH) (n-C4:0) | But-2-enoyl-[acyl-carrier protein] + proton + Nicotinamide adenine dinucleotide - reduced → Butyryl-ACP (n-C4:0ACP) + Nicotinamide adenine dinucleotide | cytosol | 1.3.1.9 | ERR2230086.contigs.RAST.CDS.2509 | -
12-methyl-trans-tridec-2-enoyl-ACPNAD+ oxidoreductase (A-specific) | 12-methyl-trans-tridec-2-enoyl-ACP + proton + Nicotinamide adenine dinucleotide - reduced → 12-methyl-tridecanoyl-ACP + Nicotinamide adenine dinucleotide | cytosol | 1.3.1.9 | ERR2230086.contigs.RAST.CDS.2509 | -
14-methyl-trans-pentadec-2-enoyl-ACPNAD+ oxidoreductase (A-specific) | 14-methyl-trans-pentadec-2-enoyl-ACP + proton + Nicotinamide adenine dinucleotide - reduced → 14-methyl-pentadecanoyl-ACP + Nicotinamide adenine dinucleotide | cytosol | 1.3.1.9 | ERR2230086.contigs.RAST.CDS.2509 | -
4-methyl-trans-pent-2-enoyl-ACPNAD+ oxidoreductase (A-specific) | 4-methyl-trans-pent-2-enoyl-ACP + proton + Nicotinamide adenine dinucleotide - reduced → 4-methyl-pentanoyl-ACP + Nicotinamide adenine dinucleotide | cytosol | 1.3.1.9 | ERR2230086.contigs.RAST.CDS.2509 | -
6-methyl-trans-hept-2-enoyl-ACPNAD+ oxidoreductase (A-specific) | 6-methyl-trans-hept-2-enoyl-ACP + proton + Nicotinamide adenine dinucleotide - reduced → 6-methyl-heptanoyl-ACP + Nicotinamide adenine dinucleotide | cytosol | 1.3.1.9 | ERR2230086.contigs.RAST.CDS.2509 | -
8-methyl-trans-non-2-enoyl-ACPNAD+ oxidoreductase (A-specific) | 8-methyl-trans-non-2-enoyl-ACP + proton + Nicotinamide adenine dinucleotide - reduced → 8-methyl-nonanoyl-ACP + Nicotinamide adenine dinucleotide | cytosol | 1.3.1.9 | ERR2230086.contigs.RAST.CDS.2509 | -
Fatty-Acid- Coenzyme A Ligase (Tetradecanoate) | ATP + Coenzyme A + tetradecanoate (n-C14:0) → AMP + Diphosphate + Tetradecanoyl-CoA (n-C14:0CoA) | cytosol | 6.2.1.3 | ERR2230086.contigs.RAST.CDS.4367 or ERR2230086.contigs.RAST.CDS.3797 or ERR2230086.contigs.RAST.CDS.2648 or ERR2230086.contigs.RAST.CDS.3963 or ERR2230086.contigs.RAST.CDS.1873 or ERR2230086.contigs.RAST.CDS.794 | -
C160 Fatty Acid Activation | ATP + Coenzyme A + Hexadecanoate (n-C16:0) → AMP + Palmitoyl-CoA (n-C16:0CoA) + Diphosphate | cytosol | 6.2.1.3 | ERR2230086.contigs.RAST.CDS.794 or ERR2230086.contigs.RAST.CDS.1873 or ERR2230086.contigs.RAST.CDS.2648 or ERR2230086.contigs.RAST.CDS.3963 or ERR2230086.contigs.RAST.CDS.3797 or ERR2230086.contigs.RAST.CDS.4367 | -
Fatty-Acid- Coenzyme A Ligase (Hexadecenoate) | ATP + Coenzyme A + Hexadecenoate (n-C16:1) ⇌ AMP + Hexadecenoyl-CoA (n-C16:1CoA) + Diphosphate | cytosol | - | ERR2230086.contigs.RAST.CDS.4367 or ERR2230086.contigs.RAST.CDS.3797 or ERR2230086.contigs.RAST.CDS.3963 or ERR2230086.contigs.RAST.CDS.2648 or ERR2230086.contigs.RAST.CDS.794 or ERR2230086.contigs.RAST.CDS.1873 | -
C180 Fatty Acid Activation | ATP + Coenzyme A + octadecanoate (n-C18:0) → AMP + Diphosphate + Stearoyl-CoA (n-C18:0CoA) | cytosol | 6.2.1.3 | ERR2230086.contigs.RAST.CDS.4367 or ERR2230086.contigs.RAST.CDS.3797 or ERR2230086.contigs.RAST.CDS.2648 or ERR2230086.contigs.RAST.CDS.3963 or ERR2230086.contigs.RAST.CDS.1873 or ERR2230086.contigs.RAST.CDS.794 | -
C181 Fatty Acid Activation | ATP + Coenzyme A + octadecenoate (n-C18:1) → AMP + Octadecenoyl-CoA (n-C18:1CoA) + Diphosphate | cytosol | 6.2.1.3 | ERR2230086.contigs.RAST.CDS.3797 or ERR2230086.contigs.RAST.CDS.4367 or ERR2230086.contigs.RAST.CDS.794 or ERR2230086.contigs.RAST.CDS.1873 or ERR2230086.contigs.RAST.CDS.3963 or ERR2230086.contigs.RAST.CDS.2648 | -
fatty-acid--CoA ligase (ANTEISO15) | ATP + Coenzyme A + Fatty acid (Anteiso-C15:0) ⇌ fa4coa,Anteiso-C15:0 CoA Anteisopentadecanoyl-CoA + AMP + Diphosphate | cytosol | 6.2.1.3 | ERR2230086.contigs.RAST.CDS.2648 or ERR2230086.contigs.RAST.CDS.3963 or ERR2230086.contigs.RAST.CDS.1873 or ERR2230086.contigs.RAST.CDS.794 or ERR2230086.contigs.RAST.CDS.4367 or ERR2230086.contigs.RAST.CDS.3797 | -
fatty-acid--CoA ligase (ANTEISO17) | ATP + Coenzyme A + Fatty acid (Anteiso-C17:0) ⇌ fa12coa,Anteiso-C17:0 CoA Anteisoheptadecanoyl-CoA + AMP + Diphosphate | cytosol | 6.2.1.3 | ERR2230086.contigs.RAST.CDS.3797 or ERR2230086.contigs.RAST.CDS.4367 or ERR2230086.contigs.RAST.CDS.794 or ERR2230086.contigs.RAST.CDS.1873 or ERR2230086.contigs.RAST.CDS.3963 or ERR2230086.contigs.RAST.CDS.2648 | -
fatty-acid--CoA ligase (ISO14) | ATP + Coenzyme A + Fatty acid (Iso-C14:0) ⇌ AMP + fa1coa,Iso-C14:0 CoA Isotetradecanoyl-CoA + Diphosphate | cytosol | 6.2.1.3 | ERR2230086.contigs.RAST.CDS.4367 or ERR2230086.contigs.RAST.CDS.3797 or ERR2230086.contigs.RAST.CDS.3963 or ERR2230086.contigs.RAST.CDS.2648 or ERR2230086.contigs.RAST.CDS.1873 or ERR2230086.contigs.RAST.CDS.794 | -
fatty-acid--CoA ligase (ISO15) | ATP + Coenzyme A + Fatty acid (Iso-C15:0) ⇌ AMP + fa3coa,Iso-C15:0 CoA Isopentadecanoyl-CoA + Diphosphate | cytosol | 6.2.1.3 | ERR2230086.contigs.RAST.CDS.1873 or ERR2230086.contigs.RAST.CDS.794 or ERR2230086.contigs.RAST.CDS.3963 or ERR2230086.contigs.RAST.CDS.2648 or ERR2230086.contigs.RAST.CDS.3797 or ERR2230086.contigs.RAST.CDS.4367 | -
fatty-acid--CoA ligase (ISO16) | ATP + Coenzyme A + Fatty acid (iso-C16:0) ⇌ AMP + fa6coa,Iso-C16:0 CoA Isohexadecanoyl-CoA + Diphosphate | cytosol | 6.2.1.3 | ERR2230086.contigs.RAST.CDS.4367 or ERR2230086.contigs.RAST.CDS.3797 or ERR2230086.contigs.RAST.CDS.3963 or ERR2230086.contigs.RAST.CDS.2648 or ERR2230086.contigs.RAST.CDS.1873 or ERR2230086.contigs.RAST.CDS.794 | -
fatty-acid--CoA ligase (ISO17) | ATP + Coenzyme A + Fatty acid (Iso-C17:0) ⇌ AMP + fa11coa, Iso-C17:0 CoA Isoheptadecanoyl-CoA + Diphosphate | cytosol | 6.2.1.3 | ERR2230086.contigs.RAST.CDS.3797 or ERR2230086.contigs.RAST.CDS.4367 or ERR2230086.contigs.RAST.CDS.1873 or ERR2230086.contigs.RAST.CDS.794 or ERR2230086.contigs.RAST.CDS.3963 or ERR2230086.contigs.RAST.CDS.2648 | -

Genes: ERR2230086.contigs.RAST.CDS.1934, ERR2230086.contigs.RAST.CDS.2403, ERR2230086.contigs.RAST.CDS.1958, ERR2230086.contigs.RAST.CDS.4366, ERR2230086.contigs.RAST.CDS.1933, ERR2230086.contigs.RAST.CDS.3694, ERR2230086.contigs.RAST.CDS.1931, ERR2230086.contigs.RAST.CDS.1925, ERR2230086.contigs.RAST.CDS.2509, ERR2230086.contigs.RAST.CDS.4367, ERR2230086.contigs.RAST.CDS.3797, ERR2230086.contigs.RAST.CDS.2648, ERR2230086.contigs.RAST.CDS.3963, ERR2230086.contigs.RAST.CDS.1873, ERR2230086.contigs.RAST.CDS.794